Reactions with no subsystem in Komagataella phaffii GS115 (part 85 of 115)
Subsystem of modelPP_PH20 (edkerk/pcSecYeastSpecies), a genome-scale metabolic model of Komagataella phaffii GS115. It holds 18090 reactions and 849 genes.

15644. r_PAS_chr2-2_0107_peptide_translation
   1214 H2O + 607 ATP + 607 GTP + 10 L-Tyrosyl-tRNA(Tyr) + 9 L-Alanyl-tRNA(Ala) + 12 L-Arginyl-tRNA(Arg) + 16 L-Asparaginyl-tRNA(Asn) + 3 L-Cysteinyl-tRNA(Cys) + 13 L-Glutaminyl-tRNA(Gln) + 14 Glycyl-tRNA(Gly) + 8 L-Histidyl-tRNA(His) + 25 L-Isoleucyl-tRNA(Ile) + 34 L-Leucyl-tRNA(Leu) + 16 L-Lysine-tRNA (Lys) + 4 L-Methionyl-tRNA (Met) + 19 L-Phenylalanyl-tRNA(Phe) + 12 L-Prolyl-tRNA(Pro) + 30 L-Seryl-tRNA(Ser) + 10 L-Threonyl-tRNA(Thr) + 7 L-Tryptophanyl-tRNA(Trp) + 16 L-Valyl-tRNA(Val) + 24 L-Aspartyl-tRNA(Asp) + 21 L-Glutamyl-tRNA(Glu) -> 1214 H+ + 1214 Phosphate + 607 ADP + 607 GDP + 10 tRNA(Tyr) + 9 tRNA(Ala) + 12 tRNA(Arg) + 16 tRNA(Asn) + 3 tRNA(Cys) + 13 tRNA(Gln) + 14 tRNA(Gly) + 8 tRNA(His) + 25 tRNA(Ile) + 34 tRNA(Leu) + 16 tRNA(Lys) + 4 tRNA(Met) + 19 tRNA(Phe) + 12 tRNA(Pro) + 30 tRNA(Ser) + 10 tRNA(Thr) + 7 tRNA(Trp) + 16 tRNA(Val) + 24 tRNA(Asp) + 21 tRNA (Glu) + PAS_chr2-2_0107_peptide  (cytoplasm)

15645. r_PAS_chr2-2_0111_peptide_translation
   1610 H2O + 805 ATP + 805 GTP + 13 L-Tyrosyl-tRNA(Tyr) + 36 L-Alanyl-tRNA(Ala) + 19 L-Arginyl-tRNA(Arg) + 21 L-Asparaginyl-tRNA(Asn) + 8 L-Cysteinyl-tRNA(Cys) + 10 L-Glutaminyl-tRNA(Gln) + 29 Glycyl-tRNA(Gly) + 12 L-Histidyl-tRNA(His) + 30 L-Isoleucyl-tRNA(Ile) + 36 L-Leucyl-tRNA(Leu) + 25 L-Lysine-tRNA (Lys) + 5 L-Methionyl-tRNA (Met) + 16 L-Phenylalanyl-tRNA(Phe) + 17 L-Prolyl-tRNA(Pro) + 22 L-Seryl-tRNA(Ser) + 22 L-Threonyl-tRNA(Thr) + 5 L-Tryptophanyl-tRNA(Trp) + 28 L-Valyl-tRNA(Val) + 15 L-Aspartyl-tRNA(Asp) + 33 L-Glutamyl-tRNA(Glu) -> 1610 H+ + 1610 Phosphate + 805 ADP + 805 GDP + 13 tRNA(Tyr) + 36 tRNA(Ala) + 19 tRNA(Arg) + 21 tRNA(Asn) + 8 tRNA(Cys) + 10 tRNA(Gln) + 29 tRNA(Gly) + 12 tRNA(His) + 30 tRNA(Ile) + 36 tRNA(Leu) + 25 tRNA(Lys) + 5 tRNA(Met) + 16 tRNA(Phe) + 17 tRNA(Pro) + 22 tRNA(Ser) + 22 tRNA(Thr) + 5 tRNA(Trp) + 28 tRNA(Val) + 15 tRNA(Asp) + 33 tRNA (Glu) + PAS_chr2-2_0111_peptide  (cytoplasm)

15646. r_PAS_chr2-2_0112_peptide_translation
   5642 H2O + 2821 ATP + 2821 GTP + 49 L-Tyrosyl-tRNA(Tyr) + 96 L-Alanyl-tRNA(Ala) + 57 L-Arginyl-tRNA(Arg) + 60 L-Asparaginyl-tRNA(Asn) + 25 L-Cysteinyl-tRNA(Cys) + 52 L-Glutaminyl-tRNA(Gln) + 110 Glycyl-tRNA(Gly) + 26 L-Histidyl-tRNA(His) + 77 L-Isoleucyl-tRNA(Ile) + 107 L-Leucyl-tRNA(Leu) + 93 L-Lysine-tRNA (Lys) + 39 L-Methionyl-tRNA (Met) + 72 L-Phenylalanyl-tRNA(Phe) + 74 L-Prolyl-tRNA(Pro) + 105 L-Seryl-tRNA(Ser) + 89 L-Threonyl-tRNA(Thr) + 11 L-Tryptophanyl-tRNA(Trp) + 101 L-Valyl-tRNA(Val) + 82 L-Aspartyl-tRNA(Asp) + 85 L-Glutamyl-tRNA(Glu) -> 5642 H+ + 5642 Phosphate + 2821 ADP + 2821 GDP + 49 tRNA(Tyr) + 96 tRNA(Ala) + 57 tRNA(Arg) + 60 tRNA(Asn) + 25 tRNA(Cys) + 52 tRNA(Gln) + 110 tRNA(Gly) + 26 tRNA(His) + 77 tRNA(Ile) + 107 tRNA(Leu) + 93 tRNA(Lys) + 39 tRNA(Met) + 72 tRNA(Phe) + 74 tRNA(Pro) + 105 tRNA(Ser) + 89 tRNA(Thr) + 11 tRNA(Trp) + 101 tRNA(Val) + 82 tRNA(Asp) + 85 tRNA (Glu) + PAS_chr2-2_0112_peptide  (cytoplasm)

15647. r_PAS_chr2-2_0113_peptide_translation
   2106 H2O + 1053 ATP + 1053 GTP + 22 L-Tyrosyl-tRNA(Tyr) + 31 L-Alanyl-tRNA(Ala) + 18 L-Arginyl-tRNA(Arg) + 37 L-Asparaginyl-tRNA(Asn) + 5 L-Cysteinyl-tRNA(Cys) + 19 L-Glutaminyl-tRNA(Gln) + 36 Glycyl-tRNA(Gly) + 10 L-Histidyl-tRNA(His) + 35 L-Isoleucyl-tRNA(Ile) + 51 L-Leucyl-tRNA(Leu) + 34 L-Lysine-tRNA (Lys) + 10 L-Methionyl-tRNA (Met) + 18 L-Phenylalanyl-tRNA(Phe) + 22 L-Prolyl-tRNA(Pro) + 37 L-Seryl-tRNA(Ser) + 31 L-Threonyl-tRNA(Thr) + 4 L-Tryptophanyl-tRNA(Trp) + 38 L-Valyl-tRNA(Val) + 35 L-Aspartyl-tRNA(Asp) + 33 L-Glutamyl-tRNA(Glu) -> 2106 H+ + 2106 Phosphate + 1053 ADP + 1053 GDP + 22 tRNA(Tyr) + 31 tRNA(Ala) + 18 tRNA(Arg) + 37 tRNA(Asn) + 5 tRNA(Cys) + 19 tRNA(Gln) + 36 tRNA(Gly) + 10 tRNA(His) + 35 tRNA(Ile) + 51 tRNA(Leu) + 34 tRNA(Lys) + 10 tRNA(Met) + 18 tRNA(Phe) + 22 tRNA(Pro) + 37 tRNA(Ser) + 31 tRNA(Thr) + 4 tRNA(Trp) + 38 tRNA(Val) + 35 tRNA(Asp) + 33 tRNA (Glu) + PAS_chr2-2_0113_peptide  (cytoplasm)

15648. r_PAS_chr2-2_0119_peptide_translation
   1306 H2O + 653 ATP + 653 GTP + 9 L-Tyrosyl-tRNA(Tyr) + 30 L-Alanyl-tRNA(Ala) + 18 L-Arginyl-tRNA(Arg) + 20 L-Asparaginyl-tRNA(Asn) + 3 L-Cysteinyl-tRNA(Cys) + 9 L-Glutaminyl-tRNA(Gln) + 10 Glycyl-tRNA(Gly) + 4 L-Histidyl-tRNA(His) + 15 L-Isoleucyl-tRNA(Ile) + 41 L-Leucyl-tRNA(Leu) + 23 L-Lysine-tRNA (Lys) + 7 L-Methionyl-tRNA (Met) + 9 L-Phenylalanyl-tRNA(Phe) + 11 L-Prolyl-tRNA(Pro) + 23 L-Seryl-tRNA(Ser) + 24 L-Threonyl-tRNA(Thr) + 5 L-Tryptophanyl-tRNA(Trp) + 18 L-Valyl-tRNA(Val) + 21 L-Aspartyl-tRNA(Asp) + 26 L-Glutamyl-tRNA(Glu) -> 1306 H+ + 1306 Phosphate + 653 ADP + 653 GDP + 9 tRNA(Tyr) + 30 tRNA(Ala) + 18 tRNA(Arg) + 20 tRNA(Asn) + 3 tRNA(Cys) + 9 tRNA(Gln) + 10 tRNA(Gly) + 4 tRNA(His) + 15 tRNA(Ile) + 41 tRNA(Leu) + 23 tRNA(Lys) + 7 tRNA(Met) + 9 tRNA(Phe) + 11 tRNA(Pro) + 23 tRNA(Ser) + 24 tRNA(Thr) + 5 tRNA(Trp) + 18 tRNA(Val) + 21 tRNA(Asp) + 26 tRNA (Glu) + PAS_chr2-2_0119_peptide  (cytoplasm)

15649. r_PAS_chr2-2_0125_peptide_translation
   1658 H2O + 829 ATP + 829 GTP + 23 L-Tyrosyl-tRNA(Tyr) + 19 L-Alanyl-tRNA(Ala) + 16 L-Arginyl-tRNA(Arg) + 30 L-Asparaginyl-tRNA(Asn) + 3 L-Cysteinyl-tRNA(Cys) + 15 L-Glutaminyl-tRNA(Gln) + 16 Glycyl-tRNA(Gly) + 11 L-Histidyl-tRNA(His) + 29 L-Isoleucyl-tRNA(Ile) + 46 L-Leucyl-tRNA(Leu) + 27 L-Lysine-tRNA (Lys) + 12 L-Methionyl-tRNA (Met) + 28 L-Phenylalanyl-tRNA(Phe) + 21 L-Prolyl-tRNA(Pro) + 28 L-Seryl-tRNA(Ser) + 19 L-Threonyl-tRNA(Thr) + 4 L-Tryptophanyl-tRNA(Trp) + 20 L-Valyl-tRNA(Val) + 23 L-Aspartyl-tRNA(Asp) + 24 L-Glutamyl-tRNA(Glu) -> 1658 H+ + 1658 Phosphate + 829 ADP + 829 GDP + 23 tRNA(Tyr) + 19 tRNA(Ala) + 16 tRNA(Arg) + 30 tRNA(Asn) + 3 tRNA(Cys) + 15 tRNA(Gln) + 16 tRNA(Gly) + 11 tRNA(His) + 29 tRNA(Ile) + 46 tRNA(Leu) + 27 tRNA(Lys) + 12 tRNA(Met) + 28 tRNA(Phe) + 21 tRNA(Pro) + 28 tRNA(Ser) + 19 tRNA(Thr) + 4 tRNA(Trp) + 20 tRNA(Val) + 23 tRNA(Asp) + 24 tRNA (Glu) + PAS_chr2-2_0125_peptide  (cytoplasm)

15650. r_PAS_chr2-2_0127_peptide_translation
   1510 H2O + 755 ATP + 755 GTP + 12 L-Tyrosyl-tRNA(Tyr) + 33 L-Alanyl-tRNA(Ala) + 16 L-Arginyl-tRNA(Arg) + 25 L-Asparaginyl-tRNA(Asn) + L-Cysteinyl-tRNA(Cys) + 14 L-Glutaminyl-tRNA(Gln) + 36 Glycyl-tRNA(Gly) + 10 L-Histidyl-tRNA(His) + 9 L-Isoleucyl-tRNA(Ile) + 29 L-Leucyl-tRNA(Leu) + 30 L-Lysine-tRNA (Lys) + 10 L-Methionyl-tRNA (Met) + 25 L-Phenylalanyl-tRNA(Phe) + 15 L-Prolyl-tRNA(Pro) + 23 L-Seryl-tRNA(Ser) + 19 L-Threonyl-tRNA(Thr) + 7 L-Tryptophanyl-tRNA(Trp) + 15 L-Valyl-tRNA(Val) + 26 L-Aspartyl-tRNA(Asp) + 22 L-Glutamyl-tRNA(Glu) -> 1510 H+ + 1510 Phosphate + 755 ADP + 755 GDP + 12 tRNA(Tyr) + 33 tRNA(Ala) + 16 tRNA(Arg) + 25 tRNA(Asn) + tRNA(Cys) + 14 tRNA(Gln) + 36 tRNA(Gly) + 10 tRNA(His) + 9 tRNA(Ile) + 29 tRNA(Leu) + 30 tRNA(Lys) + 10 tRNA(Met) + 25 tRNA(Phe) + 15 tRNA(Pro) + 23 tRNA(Ser) + 19 tRNA(Thr) + 7 tRNA(Trp) + 15 tRNA(Val) + 26 tRNA(Asp) + 22 tRNA (Glu) + PAS_chr2-2_0127_peptide  (cytoplasm)

15651. r_PAS_chr2-2_0131_peptide_translation
   2046 H2O + 1023 ATP + 1023 GTP + 18 L-Tyrosyl-tRNA(Tyr) + 37 L-Alanyl-tRNA(Ala) + 25 L-Arginyl-tRNA(Arg) + 31 L-Asparaginyl-tRNA(Asn) + 5 L-Cysteinyl-tRNA(Cys) + 25 L-Glutaminyl-tRNA(Gln) + 31 Glycyl-tRNA(Gly) + 19 L-Histidyl-tRNA(His) + 18 L-Isoleucyl-tRNA(Ile) + 28 L-Leucyl-tRNA(Leu) + 29 L-Lysine-tRNA (Lys) + 9 L-Methionyl-tRNA (Met) + 37 L-Phenylalanyl-tRNA(Phe) + 34 L-Prolyl-tRNA(Pro) + 34 L-Seryl-tRNA(Ser) + 32 L-Threonyl-tRNA(Thr) + 8 L-Tryptophanyl-tRNA(Trp) + 33 L-Valyl-tRNA(Val) + 30 L-Aspartyl-tRNA(Asp) + 28 L-Glutamyl-tRNA(Glu) -> 2046 H+ + 2046 Phosphate + 1023 ADP + 1023 GDP + 18 tRNA(Tyr) + 37 tRNA(Ala) + 25 tRNA(Arg) + 31 tRNA(Asn) + 5 tRNA(Cys) + 25 tRNA(Gln) + 31 tRNA(Gly) + 19 tRNA(His) + 18 tRNA(Ile) + 28 tRNA(Leu) + 29 tRNA(Lys) + 9 tRNA(Met) + 37 tRNA(Phe) + 34 tRNA(Pro) + 34 tRNA(Ser) + 32 tRNA(Thr) + 8 tRNA(Trp) + 33 tRNA(Val) + 30 tRNA(Asp) + 28 tRNA (Glu) + PAS_chr2-2_0131_peptide  (cytoplasm)

15652. r_PAS_chr2-2_0137_peptide_translation
   2010 H2O + 1005 ATP + 1005 GTP + 13 L-Tyrosyl-tRNA(Tyr) + 34 L-Alanyl-tRNA(Ala) + 15 L-Arginyl-tRNA(Arg) + 29 L-Asparaginyl-tRNA(Asn) + L-Cysteinyl-tRNA(Cys) + 13 L-Glutaminyl-tRNA(Gln) + 33 Glycyl-tRNA(Gly) + 7 L-Histidyl-tRNA(His) + 43 L-Isoleucyl-tRNA(Ile) + 48 L-Leucyl-tRNA(Leu) + 46 L-Lysine-tRNA (Lys) + 5 L-Methionyl-tRNA (Met) + 16 L-Phenylalanyl-tRNA(Phe) + 23 L-Prolyl-tRNA(Pro) + 43 L-Seryl-tRNA(Ser) + 33 L-Threonyl-tRNA(Thr) + 4 L-Tryptophanyl-tRNA(Trp) + 34 L-Valyl-tRNA(Val) + 29 L-Aspartyl-tRNA(Asp) + 33 L-Glutamyl-tRNA(Glu) -> 2010 H+ + 2010 Phosphate + 1005 ADP + 1005 GDP + 13 tRNA(Tyr) + 34 tRNA(Ala) + 15 tRNA(Arg) + 29 tRNA(Asn) + tRNA(Cys) + 13 tRNA(Gln) + 33 tRNA(Gly) + 7 tRNA(His) + 43 tRNA(Ile) + 48 tRNA(Leu) + 46 tRNA(Lys) + 5 tRNA(Met) + 16 tRNA(Phe) + 23 tRNA(Pro) + 43 tRNA(Ser) + 33 tRNA(Thr) + 4 tRNA(Trp) + 34 tRNA(Val) + 29 tRNA(Asp) + 33 tRNA (Glu) + PAS_chr2-2_0137_peptide  (cytoplasm)

15653. r_PAS_chr2-2_0142_peptide_translation
   8866 H2O + 4433 ATP + 4433 GTP + 86 L-Tyrosyl-tRNA(Tyr) + 171 L-Alanyl-tRNA(Ala) + 102 L-Arginyl-tRNA(Arg) + 92 L-Asparaginyl-tRNA(Asn) + 26 L-Cysteinyl-tRNA(Cys) + 85 L-Glutaminyl-tRNA(Gln) + 131 Glycyl-tRNA(Gly) + 41 L-Histidyl-tRNA(His) + 147 L-Isoleucyl-tRNA(Ile) + 200 L-Leucyl-tRNA(Leu) + 121 L-Lysine-tRNA (Lys) + 41 L-Methionyl-tRNA (Met) + 91 L-Phenylalanyl-tRNA(Phe) + 104 L-Prolyl-tRNA(Pro) + 194 L-Seryl-tRNA(Ser) + 126 L-Threonyl-tRNA(Thr) + 12 L-Tryptophanyl-tRNA(Trp) + 185 L-Valyl-tRNA(Val) + 121 L-Aspartyl-tRNA(Asp) + 140 L-Glutamyl-tRNA(Glu) -> 8866 H+ + 8866 Phosphate + 4433 ADP + 4433 GDP + 86 tRNA(Tyr) + 171 tRNA(Ala) + 102 tRNA(Arg) + 92 tRNA(Asn) + 26 tRNA(Cys) + 85 tRNA(Gln) + 131 tRNA(Gly) + 41 tRNA(His) + 147 tRNA(Ile) + 200 tRNA(Leu) + 121 tRNA(Lys) + 41 tRNA(Met) + 91 tRNA(Phe) + 104 tRNA(Pro) + 194 tRNA(Ser) + 126 tRNA(Thr) + 12 tRNA(Trp) + 185 tRNA(Val) + 121 tRNA(Asp) + 140 tRNA (Glu) + PAS_chr2-2_0142_peptide  (cytoplasm)

15654. r_PAS_chr2-2_0145_peptide_translation
   2418 H2O + 1209 ATP + 1209 GTP + 18 L-Tyrosyl-tRNA(Tyr) + 26 L-Alanyl-tRNA(Ala) + 29 L-Arginyl-tRNA(Arg) + 36 L-Asparaginyl-tRNA(Asn) + 13 L-Cysteinyl-tRNA(Cys) + 26 L-Glutaminyl-tRNA(Gln) + 31 Glycyl-tRNA(Gly) + 12 L-Histidyl-tRNA(His) + 39 L-Isoleucyl-tRNA(Ile) + 54 L-Leucyl-tRNA(Leu) + 35 L-Lysine-tRNA (Lys) + 13 L-Methionyl-tRNA (Met) + 32 L-Phenylalanyl-tRNA(Phe) + 28 L-Prolyl-tRNA(Pro) + 45 L-Seryl-tRNA(Ser) + 35 L-Threonyl-tRNA(Thr) + 14 L-Tryptophanyl-tRNA(Trp) + 38 L-Valyl-tRNA(Val) + 45 L-Aspartyl-tRNA(Asp) + 35 L-Glutamyl-tRNA(Glu) -> 2418 H+ + 2418 Phosphate + 1209 ADP + 1209 GDP + 18 tRNA(Tyr) + 26 tRNA(Ala) + 29 tRNA(Arg) + 36 tRNA(Asn) + 13 tRNA(Cys) + 26 tRNA(Gln) + 31 tRNA(Gly) + 12 tRNA(His) + 39 tRNA(Ile) + 54 tRNA(Leu) + 35 tRNA(Lys) + 13 tRNA(Met) + 32 tRNA(Phe) + 28 tRNA(Pro) + 45 tRNA(Ser) + 35 tRNA(Thr) + 14 tRNA(Trp) + 38 tRNA(Val) + 45 tRNA(Asp) + 35 tRNA (Glu) + PAS_chr2-2_0145_peptide  (cytoplasm)

15655. r_PAS_chr2-2_0149_peptide_translation
   1934 H2O + 967 ATP + 967 GTP + 15 L-Tyrosyl-tRNA(Tyr) + 24 L-Alanyl-tRNA(Ala) + 26 L-Arginyl-tRNA(Arg) + 14 L-Asparaginyl-tRNA(Asn) + 10 L-Cysteinyl-tRNA(Cys) + 8 L-Glutaminyl-tRNA(Gln) + 31 Glycyl-tRNA(Gly) + 11 L-Histidyl-tRNA(His) + 20 L-Isoleucyl-tRNA(Ile) + 48 L-Leucyl-tRNA(Leu) + 65 L-Lysine-tRNA (Lys) + 11 L-Methionyl-tRNA (Met) + 4 L-Phenylalanyl-tRNA(Phe) + 22 L-Prolyl-tRNA(Pro) + 27 L-Seryl-tRNA(Ser) + 28 L-Threonyl-tRNA(Thr) + 6 L-Tryptophanyl-tRNA(Trp) + 36 L-Valyl-tRNA(Val) + 36 L-Aspartyl-tRNA(Asp) + 41 L-Glutamyl-tRNA(Glu) -> 1934 H+ + 1934 Phosphate + 967 ADP + 967 GDP + 15 tRNA(Tyr) + 24 tRNA(Ala) + 26 tRNA(Arg) + 14 tRNA(Asn) + 10 tRNA(Cys) + 8 tRNA(Gln) + 31 tRNA(Gly) + 11 tRNA(His) + 20 tRNA(Ile) + 48 tRNA(Leu) + 65 tRNA(Lys) + 11 tRNA(Met) + 4 tRNA(Phe) + 22 tRNA(Pro) + 27 tRNA(Ser) + 28 tRNA(Thr) + 6 tRNA(Trp) + 36 tRNA(Val) + 36 tRNA(Asp) + 41 tRNA (Glu) + PAS_chr2-2_0149_peptide  (cytoplasm)

15656. r_PAS_chr2-2_0159_peptide_translation
   1798 H2O + 899 ATP + 899 GTP + 19 L-Tyrosyl-tRNA(Tyr) + 27 L-Alanyl-tRNA(Ala) + 19 L-Arginyl-tRNA(Arg) + 26 L-Asparaginyl-tRNA(Asn) + 5 L-Cysteinyl-tRNA(Cys) + 15 L-Glutaminyl-tRNA(Gln) + 35 Glycyl-tRNA(Gly) + 10 L-Histidyl-tRNA(His) + 24 L-Isoleucyl-tRNA(Ile) + 32 L-Leucyl-tRNA(Leu) + 43 L-Lysine-tRNA (Lys) + 9 L-Methionyl-tRNA (Met) + 12 L-Phenylalanyl-tRNA(Phe) + 15 L-Prolyl-tRNA(Pro) + 24 L-Seryl-tRNA(Ser) + 20 L-Threonyl-tRNA(Thr) + L-Tryptophanyl-tRNA(Trp) + 35 L-Valyl-tRNA(Val) + 38 L-Aspartyl-tRNA(Asp) + 40 L-Glutamyl-tRNA(Glu) -> 1798 H+ + 1798 Phosphate + 899 ADP + 899 GDP + 19 tRNA(Tyr) + 27 tRNA(Ala) + 19 tRNA(Arg) + 26 tRNA(Asn) + 5 tRNA(Cys) + 15 tRNA(Gln) + 35 tRNA(Gly) + 10 tRNA(His) + 24 tRNA(Ile) + 32 tRNA(Leu) + 43 tRNA(Lys) + 9 tRNA(Met) + 12 tRNA(Phe) + 15 tRNA(Pro) + 24 tRNA(Ser) + 20 tRNA(Thr) + tRNA(Trp) + 35 tRNA(Val) + 38 tRNA(Asp) + 40 tRNA (Glu) + PAS_chr2-2_0159_peptide  (cytoplasm)

15657. r_PAS_chr2-2_0160_peptide_translation
   1886 H2O + 943 ATP + 943 GTP + 18 L-Tyrosyl-tRNA(Tyr) + 34 L-Alanyl-tRNA(Ala) + 14 L-Arginyl-tRNA(Arg) + 17 L-Asparaginyl-tRNA(Asn) + 7 L-Cysteinyl-tRNA(Cys) + 14 L-Glutaminyl-tRNA(Gln) + 29 Glycyl-tRNA(Gly) + 9 L-Histidyl-tRNA(His) + 49 L-Isoleucyl-tRNA(Ile) + 54 L-Leucyl-tRNA(Leu) + 15 L-Lysine-tRNA (Lys) + 11 L-Methionyl-tRNA (Met) + 29 L-Phenylalanyl-tRNA(Phe) + 23 L-Prolyl-tRNA(Pro) + 43 L-Seryl-tRNA(Ser) + 31 L-Threonyl-tRNA(Thr) + 2 L-Tryptophanyl-tRNA(Trp) + 39 L-Valyl-tRNA(Val) + 17 L-Aspartyl-tRNA(Asp) + 16 L-Glutamyl-tRNA(Glu) -> 1886 H+ + 1886 Phosphate + 943 ADP + 943 GDP + 18 tRNA(Tyr) + 34 tRNA(Ala) + 14 tRNA(Arg) + 17 tRNA(Asn) + 7 tRNA(Cys) + 14 tRNA(Gln) + 29 tRNA(Gly) + 9 tRNA(His) + 49 tRNA(Ile) + 54 tRNA(Leu) + 15 tRNA(Lys) + 11 tRNA(Met) + 29 tRNA(Phe) + 23 tRNA(Pro) + 43 tRNA(Ser) + 31 tRNA(Thr) + 2 tRNA(Trp) + 39 tRNA(Val) + 17 tRNA(Asp) + 16 tRNA (Glu) + PAS_chr2-2_0160_peptide  (cytoplasm)

15658. r_PAS_chr2-2_0162_peptide_translation
   1398 H2O + 699 ATP + 699 GTP + 14 L-Tyrosyl-tRNA(Tyr) + 38 L-Alanyl-tRNA(Ala) + 5 L-Arginyl-tRNA(Arg) + 17 L-Asparaginyl-tRNA(Asn) + 3 L-Cysteinyl-tRNA(Cys) + 15 L-Glutaminyl-tRNA(Gln) + 26 Glycyl-tRNA(Gly) + 8 L-Histidyl-tRNA(His) + 20 L-Isoleucyl-tRNA(Ile) + 31 L-Leucyl-tRNA(Leu) + 29 L-Lysine-tRNA (Lys) + 3 L-Methionyl-tRNA (Met) + 17 L-Phenylalanyl-tRNA(Phe) + 20 L-Prolyl-tRNA(Pro) + 16 L-Seryl-tRNA(Ser) + 12 L-Threonyl-tRNA(Thr) + 2 L-Tryptophanyl-tRNA(Trp) + 30 L-Valyl-tRNA(Val) + 23 L-Aspartyl-tRNA(Asp) + 20 L-Glutamyl-tRNA(Glu) -> 1398 H+ + 1398 Phosphate + 699 ADP + 699 GDP + 14 tRNA(Tyr) + 38 tRNA(Ala) + 5 tRNA(Arg) + 17 tRNA(Asn) + 3 tRNA(Cys) + 15 tRNA(Gln) + 26 tRNA(Gly) + 8 tRNA(His) + 20 tRNA(Ile) + 31 tRNA(Leu) + 29 tRNA(Lys) + 3 tRNA(Met) + 17 tRNA(Phe) + 20 tRNA(Pro) + 16 tRNA(Ser) + 12 tRNA(Thr) + 2 tRNA(Trp) + 30 tRNA(Val) + 23 tRNA(Asp) + 20 tRNA (Glu) + PAS_chr2-2_0162_peptide  (cytoplasm)

15659. r_PAS_chr2-2_0165_peptide_translation
   2018 H2O + 1009 ATP + 1009 GTP + 12 L-Tyrosyl-tRNA(Tyr) + 51 L-Alanyl-tRNA(Ala) + 30 L-Arginyl-tRNA(Arg) + 15 L-Asparaginyl-tRNA(Asn) + L-Cysteinyl-tRNA(Cys) + 27 L-Glutaminyl-tRNA(Gln) + 48 Glycyl-tRNA(Gly) + 6 L-Histidyl-tRNA(His) + 28 L-Isoleucyl-tRNA(Ile) + 48 L-Leucyl-tRNA(Leu) + 19 L-Lysine-tRNA (Lys) + 8 L-Methionyl-tRNA (Met) + 17 L-Phenylalanyl-tRNA(Phe) + 22 L-Prolyl-tRNA(Pro) + 23 L-Seryl-tRNA(Ser) + 36 L-Threonyl-tRNA(Thr) + 51 L-Valyl-tRNA(Val) + 28 L-Aspartyl-tRNA(Asp) + 34 L-Glutamyl-tRNA(Glu) -> 2018 H+ + 2018 Phosphate + 1009 ADP + 1009 GDP + 12 tRNA(Tyr) + 51 tRNA(Ala) + 30 tRNA(Arg) + 15 tRNA(Asn) + tRNA(Cys) + 27 tRNA(Gln) + 48 tRNA(Gly) + 6 tRNA(His) + 28 tRNA(Ile) + 48 tRNA(Leu) + 19 tRNA(Lys) + 8 tRNA(Met) + 17 tRNA(Phe) + 22 tRNA(Pro) + 23 tRNA(Ser) + 36 tRNA(Thr) + 51 tRNA(Val) + 28 tRNA(Asp) + 34 tRNA (Glu) + PAS_chr2-2_0165_peptide  (cytoplasm)

15660. r_PAS_chr2-2_0168_peptide_translation
   1486 H2O + 743 ATP + 743 GTP + 12 L-Tyrosyl-tRNA(Tyr) + 36 L-Alanyl-tRNA(Ala) + 17 L-Arginyl-tRNA(Arg) + 15 L-Asparaginyl-tRNA(Asn) + 2 L-Cysteinyl-tRNA(Cys) + 9 L-Glutaminyl-tRNA(Gln) + 30 Glycyl-tRNA(Gly) + 4 L-Histidyl-tRNA(His) + 27 L-Isoleucyl-tRNA(Ile) + 31 L-Leucyl-tRNA(Leu) + 28 L-Lysine-tRNA (Lys) + 9 L-Methionyl-tRNA (Met) + 11 L-Phenylalanyl-tRNA(Phe) + 17 L-Prolyl-tRNA(Pro) + 26 L-Seryl-tRNA(Ser) + 17 L-Threonyl-tRNA(Thr) + 32 L-Valyl-tRNA(Val) + 21 L-Aspartyl-tRNA(Asp) + 27 L-Glutamyl-tRNA(Glu) -> 1486 H+ + 1486 Phosphate + 743 ADP + 743 GDP + 12 tRNA(Tyr) + 36 tRNA(Ala) + 17 tRNA(Arg) + 15 tRNA(Asn) + 2 tRNA(Cys) + 9 tRNA(Gln) + 30 tRNA(Gly) + 4 tRNA(His) + 27 tRNA(Ile) + 31 tRNA(Leu) + 28 tRNA(Lys) + 9 tRNA(Met) + 11 tRNA(Phe) + 17 tRNA(Pro) + 26 tRNA(Ser) + 17 tRNA(Thr) + 32 tRNA(Val) + 21 tRNA(Asp) + 27 tRNA (Glu) + PAS_chr2-2_0168_peptide  (cytoplasm)

15661. r_PAS_chr2-2_0169_peptide_translation
   250 H2O + 125 ATP + 125 GTP + 2 L-Tyrosyl-tRNA(Tyr) + 6 L-Alanyl-tRNA(Ala) + 6 L-Arginyl-tRNA(Arg) + 3 L-Asparaginyl-tRNA(Asn) + L-Cysteinyl-tRNA(Cys) + L-Glutaminyl-tRNA(Gln) + 8 Glycyl-tRNA(Gly) + 6 L-Histidyl-tRNA(His) + 3 L-Leucyl-tRNA(Leu) + 2 L-Lysine-tRNA (Lys) + 2 L-Methionyl-tRNA (Met) + 6 L-Phenylalanyl-tRNA(Phe) + 2 L-Prolyl-tRNA(Pro) + L-Seryl-tRNA(Ser) + 2 L-Threonyl-tRNA(Thr) + 3 L-Tryptophanyl-tRNA(Trp) + 3 L-Valyl-tRNA(Val) + 2 L-Aspartyl-tRNA(Asp) + 3 L-Glutamyl-tRNA(Glu) -> 250 H+ + 250 Phosphate + 125 ADP + 125 GDP + 2 tRNA(Tyr) + 6 tRNA(Ala) + 6 tRNA(Arg) + 3 tRNA(Asn) + tRNA(Cys) + tRNA(Gln) + 8 tRNA(Gly) + 6 tRNA(His) + 3 tRNA(Leu) + 2 tRNA(Lys) + 2 tRNA(Met) + 6 tRNA(Phe) + 2 tRNA(Pro) + tRNA(Ser) + 2 tRNA(Thr) + 3 tRNA(Trp) + 3 tRNA(Val) + 2 tRNA(Asp) + 3 tRNA (Glu) + PAS_chr2-2_0169_peptide  (cytoplasm)

15662. r_PAS_chr2-2_0174_peptide_translation
   1690 H2O + 845 ATP + 845 GTP + 12 L-Tyrosyl-tRNA(Tyr) + 30 L-Alanyl-tRNA(Ala) + 16 L-Arginyl-tRNA(Arg) + 26 L-Asparaginyl-tRNA(Asn) + 4 L-Cysteinyl-tRNA(Cys) + 15 L-Glutaminyl-tRNA(Gln) + 24 Glycyl-tRNA(Gly) + 8 L-Histidyl-tRNA(His) + 30 L-Isoleucyl-tRNA(Ile) + 37 L-Leucyl-tRNA(Leu) + 21 L-Lysine-tRNA (Lys) + 8 L-Methionyl-tRNA (Met) + 12 L-Phenylalanyl-tRNA(Phe) + 21 L-Prolyl-tRNA(Pro) + 44 L-Seryl-tRNA(Ser) + 37 L-Threonyl-tRNA(Thr) + 2 L-Tryptophanyl-tRNA(Trp) + 33 L-Valyl-tRNA(Val) + 30 L-Aspartyl-tRNA(Asp) + 12 L-Glutamyl-tRNA(Glu) -> 1690 H+ + 1690 Phosphate + 845 ADP + 845 GDP + 12 tRNA(Tyr) + 30 tRNA(Ala) + 16 tRNA(Arg) + 26 tRNA(Asn) + 4 tRNA(Cys) + 15 tRNA(Gln) + 24 tRNA(Gly) + 8 tRNA(His) + 30 tRNA(Ile) + 37 tRNA(Leu) + 21 tRNA(Lys) + 8 tRNA(Met) + 12 tRNA(Phe) + 21 tRNA(Pro) + 44 tRNA(Ser) + 37 tRNA(Thr) + 2 tRNA(Trp) + 33 tRNA(Val) + 30 tRNA(Asp) + 12 tRNA (Glu) + PAS_chr2-2_0174_peptide  (cytoplasm)

15663. r_PAS_chr2-2_0177_peptide_translation
   974 H2O + 487 ATP + 487 GTP + 5 L-Tyrosyl-tRNA(Tyr) + 18 L-Alanyl-tRNA(Ala) + 15 L-Arginyl-tRNA(Arg) + 11 L-Asparaginyl-tRNA(Asn) + 4 L-Cysteinyl-tRNA(Cys) + 12 L-Glutaminyl-tRNA(Gln) + 18 Glycyl-tRNA(Gly) + 11 L-Histidyl-tRNA(His) + 17 L-Isoleucyl-tRNA(Ile) + 21 L-Leucyl-tRNA(Leu) + 15 L-Lysine-tRNA (Lys) + 3 L-Methionyl-tRNA (Met) + 6 L-Phenylalanyl-tRNA(Phe) + 13 L-Prolyl-tRNA(Pro) + 10 L-Seryl-tRNA(Ser) + 13 L-Threonyl-tRNA(Thr) + 5 L-Tryptophanyl-tRNA(Trp) + 15 L-Valyl-tRNA(Val) + 13 L-Aspartyl-tRNA(Asp) + 18 L-Glutamyl-tRNA(Glu) -> 974 H+ + 974 Phosphate + 487 ADP + 487 GDP + 5 tRNA(Tyr) + 18 tRNA(Ala) + 15 tRNA(Arg) + 11 tRNA(Asn) + 4 tRNA(Cys) + 12 tRNA(Gln) + 18 tRNA(Gly) + 11 tRNA(His) + 17 tRNA(Ile) + 21 tRNA(Leu) + 15 tRNA(Lys) + 3 tRNA(Met) + 6 tRNA(Phe) + 13 tRNA(Pro) + 10 tRNA(Ser) + 13 tRNA(Thr) + 5 tRNA(Trp) + 15 tRNA(Val) + 13 tRNA(Asp) + 18 tRNA (Glu) + PAS_chr2-2_0177_peptide  (cytoplasm)

15664. r_PAS_chr2-2_0182_peptide_translation
   2390 H2O + 1195 ATP + 1195 GTP + 27 L-Tyrosyl-tRNA(Tyr) + 33 L-Alanyl-tRNA(Ala) + 18 L-Arginyl-tRNA(Arg) + 40 L-Asparaginyl-tRNA(Asn) + 7 L-Cysteinyl-tRNA(Cys) + 25 L-Glutaminyl-tRNA(Gln) + 40 Glycyl-tRNA(Gly) + 10 L-Histidyl-tRNA(His) + 45 L-Isoleucyl-tRNA(Ile) + 55 L-Leucyl-tRNA(Leu) + 37 L-Lysine-tRNA (Lys) + 9 L-Methionyl-tRNA (Met) + 26 L-Phenylalanyl-tRNA(Phe) + 27 L-Prolyl-tRNA(Pro) + 40 L-Seryl-tRNA(Ser) + 37 L-Threonyl-tRNA(Thr) + 12 L-Tryptophanyl-tRNA(Trp) + 31 L-Valyl-tRNA(Val) + 42 L-Aspartyl-tRNA(Asp) + 36 L-Glutamyl-tRNA(Glu) -> 2390 H+ + 2390 Phosphate + 1195 ADP + 1195 GDP + 27 tRNA(Tyr) + 33 tRNA(Ala) + 18 tRNA(Arg) + 40 tRNA(Asn) + 7 tRNA(Cys) + 25 tRNA(Gln) + 40 tRNA(Gly) + 10 tRNA(His) + 45 tRNA(Ile) + 55 tRNA(Leu) + 37 tRNA(Lys) + 9 tRNA(Met) + 26 tRNA(Phe) + 27 tRNA(Pro) + 40 tRNA(Ser) + 37 tRNA(Thr) + 12 tRNA(Trp) + 31 tRNA(Val) + 42 tRNA(Asp) + 36 tRNA (Glu) + PAS_chr2-2_0182_peptide  (cytoplasm)

15665. r_PAS_chr2-2_0193_peptide_translation
   1518 H2O + 759 ATP + 759 GTP + 28 L-Tyrosyl-tRNA(Tyr) + 12 L-Alanyl-tRNA(Ala) + 14 L-Arginyl-tRNA(Arg) + 16 L-Asparaginyl-tRNA(Asn) + 10 L-Cysteinyl-tRNA(Cys) + 13 L-Glutaminyl-tRNA(Gln) + 19 Glycyl-tRNA(Gly) + 9 L-Histidyl-tRNA(His) + 37 L-Isoleucyl-tRNA(Ile) + 39 L-Leucyl-tRNA(Leu) + 23 L-Lysine-tRNA (Lys) + 11 L-Methionyl-tRNA (Met) + 26 L-Phenylalanyl-tRNA(Phe) + 7 L-Prolyl-tRNA(Pro) + 30 L-Seryl-tRNA(Ser) + 18 L-Threonyl-tRNA(Thr) + 10 L-Tryptophanyl-tRNA(Trp) + 25 L-Valyl-tRNA(Val) + 21 L-Aspartyl-tRNA(Asp) + 11 L-Glutamyl-tRNA(Glu) -> 1518 H+ + 1518 Phosphate + 759 ADP + 759 GDP + 28 tRNA(Tyr) + 12 tRNA(Ala) + 14 tRNA(Arg) + 16 tRNA(Asn) + 10 tRNA(Cys) + 13 tRNA(Gln) + 19 tRNA(Gly) + 9 tRNA(His) + 37 tRNA(Ile) + 39 tRNA(Leu) + 23 tRNA(Lys) + 11 tRNA(Met) + 26 tRNA(Phe) + 7 tRNA(Pro) + 30 tRNA(Ser) + 18 tRNA(Thr) + 10 tRNA(Trp) + 25 tRNA(Val) + 21 tRNA(Asp) + 11 tRNA (Glu) + PAS_chr2-2_0193_peptide  (cytoplasm)

15666. r_PAS_chr2-2_0201_peptide_translation
   2154 H2O + 1077 ATP + 1077 GTP + 24 L-Tyrosyl-tRNA(Tyr) + 21 L-Alanyl-tRNA(Ala) + 29 L-Arginyl-tRNA(Arg) + 31 L-Asparaginyl-tRNA(Asn) + 11 L-Cysteinyl-tRNA(Cys) + 12 L-Glutaminyl-tRNA(Gln) + 30 Glycyl-tRNA(Gly) + 13 L-Histidyl-tRNA(His) + 28 L-Isoleucyl-tRNA(Ile) + 43 L-Leucyl-tRNA(Leu) + 40 L-Lysine-tRNA (Lys) + 14 L-Methionyl-tRNA (Met) + 39 L-Phenylalanyl-tRNA(Phe) + 26 L-Prolyl-tRNA(Pro) + 57 L-Seryl-tRNA(Ser) + 18 L-Threonyl-tRNA(Thr) + 10 L-Tryptophanyl-tRNA(Trp) + 30 L-Valyl-tRNA(Val) + 23 L-Aspartyl-tRNA(Asp) + 39 L-Glutamyl-tRNA(Glu) -> 2154 H+ + 2154 Phosphate + 1077 ADP + 1077 GDP + 24 tRNA(Tyr) + 21 tRNA(Ala) + 29 tRNA(Arg) + 31 tRNA(Asn) + 11 tRNA(Cys) + 12 tRNA(Gln) + 30 tRNA(Gly) + 13 tRNA(His) + 28 tRNA(Ile) + 43 tRNA(Leu) + 40 tRNA(Lys) + 14 tRNA(Met) + 39 tRNA(Phe) + 26 tRNA(Pro) + 57 tRNA(Ser) + 18 tRNA(Thr) + 10 tRNA(Trp) + 30 tRNA(Val) + 23 tRNA(Asp) + 39 tRNA (Glu) + PAS_chr2-2_0201_peptide  (cytoplasm)

15667. r_PAS_chr2-2_0204_peptide_translation
   1398 H2O + 699 ATP + 699 GTP + 12 L-Tyrosyl-tRNA(Tyr) + 21 L-Alanyl-tRNA(Ala) + 18 L-Arginyl-tRNA(Arg) + 22 L-Asparaginyl-tRNA(Asn) + 2 L-Cysteinyl-tRNA(Cys) + 12 L-Glutaminyl-tRNA(Gln) + 14 Glycyl-tRNA(Gly) + 12 L-Histidyl-tRNA(His) + 20 L-Isoleucyl-tRNA(Ile) + 35 L-Leucyl-tRNA(Leu) + 18 L-Lysine-tRNA (Lys) + 7 L-Methionyl-tRNA (Met) + 19 L-Phenylalanyl-tRNA(Phe) + 20 L-Prolyl-tRNA(Pro) + 26 L-Seryl-tRNA(Ser) + 23 L-Threonyl-tRNA(Thr) + 3 L-Tryptophanyl-tRNA(Trp) + 25 L-Valyl-tRNA(Val) + 13 L-Aspartyl-tRNA(Asp) + 27 L-Glutamyl-tRNA(Glu) -> 1398 H+ + 1398 Phosphate + 699 ADP + 699 GDP + 12 tRNA(Tyr) + 21 tRNA(Ala) + 18 tRNA(Arg) + 22 tRNA(Asn) + 2 tRNA(Cys) + 12 tRNA(Gln) + 14 tRNA(Gly) + 12 tRNA(His) + 20 tRNA(Ile) + 35 tRNA(Leu) + 18 tRNA(Lys) + 7 tRNA(Met) + 19 tRNA(Phe) + 20 tRNA(Pro) + 26 tRNA(Ser) + 23 tRNA(Thr) + 3 tRNA(Trp) + 25 tRNA(Val) + 13 tRNA(Asp) + 27 tRNA (Glu) + PAS_chr2-2_0204_peptide  (cytoplasm)

15668. r_PAS_chr2-2_0209_peptide_translation
   2262 H2O + 1131 ATP + 1131 GTP + 23 L-Tyrosyl-tRNA(Tyr) + 19 L-Alanyl-tRNA(Ala) + 29 L-Arginyl-tRNA(Arg) + 23 L-Asparaginyl-tRNA(Asn) + 13 L-Cysteinyl-tRNA(Cys) + 26 L-Glutaminyl-tRNA(Gln) + 29 Glycyl-tRNA(Gly) + 13 L-Histidyl-tRNA(His) + 36 L-Isoleucyl-tRNA(Ile) + 62 L-Leucyl-tRNA(Leu) + 41 L-Lysine-tRNA (Lys) + 13 L-Methionyl-tRNA (Met) + 20 L-Phenylalanyl-tRNA(Phe) + 22 L-Prolyl-tRNA(Pro) + 45 L-Seryl-tRNA(Ser) + 32 L-Threonyl-tRNA(Thr) + 7 L-Tryptophanyl-tRNA(Trp) + 34 L-Valyl-tRNA(Val) + 37 L-Aspartyl-tRNA(Asp) + 41 L-Glutamyl-tRNA(Glu) -> 2262 H+ + 2262 Phosphate + 1131 ADP + 1131 GDP + 23 tRNA(Tyr) + 19 tRNA(Ala) + 29 tRNA(Arg) + 23 tRNA(Asn) + 13 tRNA(Cys) + 26 tRNA(Gln) + 29 tRNA(Gly) + 13 tRNA(His) + 36 tRNA(Ile) + 62 tRNA(Leu) + 41 tRNA(Lys) + 13 tRNA(Met) + 20 tRNA(Phe) + 22 tRNA(Pro) + 45 tRNA(Ser) + 32 tRNA(Thr) + 7 tRNA(Trp) + 34 tRNA(Val) + 37 tRNA(Asp) + 41 tRNA (Glu) + PAS_chr2-2_0209_peptide  (cytoplasm)

15669. r_PAS_chr2-2_0219_peptide_translation
   750 H2O + 375 ATP + 375 GTP + 6 L-Tyrosyl-tRNA(Tyr) + 14 L-Alanyl-tRNA(Ala) + 11 L-Arginyl-tRNA(Arg) + 9 L-Asparaginyl-tRNA(Asn) + 2 L-Cysteinyl-tRNA(Cys) + 3 L-Glutaminyl-tRNA(Gln) + 12 Glycyl-tRNA(Gly) + 2 L-Histidyl-tRNA(His) + 10 L-Isoleucyl-tRNA(Ile) + 16 L-Leucyl-tRNA(Leu) + 15 L-Lysine-tRNA (Lys) + 3 L-Methionyl-tRNA (Met) + 10 L-Phenylalanyl-tRNA(Phe) + 7 L-Prolyl-tRNA(Pro) + 15 L-Seryl-tRNA(Ser) + 11 L-Threonyl-tRNA(Thr) + L-Tryptophanyl-tRNA(Trp) + 12 L-Valyl-tRNA(Val) + 9 L-Aspartyl-tRNA(Asp) + 19 L-Glutamyl-tRNA(Glu) -> 750 H+ + 750 Phosphate + 375 ADP + 375 GDP + 6 tRNA(Tyr) + 14 tRNA(Ala) + 11 tRNA(Arg) + 9 tRNA(Asn) + 2 tRNA(Cys) + 3 tRNA(Gln) + 12 tRNA(Gly) + 2 tRNA(His) + 10 tRNA(Ile) + 16 tRNA(Leu) + 15 tRNA(Lys) + 3 tRNA(Met) + 10 tRNA(Phe) + 7 tRNA(Pro) + 15 tRNA(Ser) + 11 tRNA(Thr) + tRNA(Trp) + 12 tRNA(Val) + 9 tRNA(Asp) + 19 tRNA (Glu) + PAS_chr2-2_0219_peptide  (cytoplasm)

15670. r_PAS_chr2-2_0220_peptide_translation
   786 H2O + 393 ATP + 393 GTP + 4 L-Tyrosyl-tRNA(Tyr) + 19 L-Alanyl-tRNA(Ala) + 5 L-Arginyl-tRNA(Arg) + 5 L-Asparaginyl-tRNA(Asn) + 2 L-Cysteinyl-tRNA(Cys) + 7 L-Glutaminyl-tRNA(Gln) + 13 Glycyl-tRNA(Gly) + 2 L-Histidyl-tRNA(His) + 12 L-Isoleucyl-tRNA(Ile) + 19 L-Leucyl-tRNA(Leu) + 14 L-Lysine-tRNA (Lys) + 2 L-Methionyl-tRNA (Met) + 13 L-Phenylalanyl-tRNA(Phe) + 12 L-Prolyl-tRNA(Pro) + 11 L-Seryl-tRNA(Ser) + 10 L-Threonyl-tRNA(Thr) + 3 L-Tryptophanyl-tRNA(Trp) + 16 L-Valyl-tRNA(Val) + 11 L-Aspartyl-tRNA(Asp) + 16 L-Glutamyl-tRNA(Glu) -> 786 H+ + 786 Phosphate + 393 ADP + 393 GDP + 4 tRNA(Tyr) + 19 tRNA(Ala) + 5 tRNA(Arg) + 5 tRNA(Asn) + 2 tRNA(Cys) + 7 tRNA(Gln) + 13 tRNA(Gly) + 2 tRNA(His) + 12 tRNA(Ile) + 19 tRNA(Leu) + 14 tRNA(Lys) + 2 tRNA(Met) + 13 tRNA(Phe) + 12 tRNA(Pro) + 11 tRNA(Ser) + 10 tRNA(Thr) + 3 tRNA(Trp) + 16 tRNA(Val) + 11 tRNA(Asp) + 16 tRNA (Glu) + PAS_chr2-2_0220_peptide  (cytoplasm)

15671. r_PAS_chr2-2_0227_peptide_translation
   1378 H2O + 689 ATP + 689 GTP + 19 L-Tyrosyl-tRNA(Tyr) + 14 L-Alanyl-tRNA(Ala) + 15 L-Arginyl-tRNA(Arg) + 19 L-Asparaginyl-tRNA(Asn) + 5 L-Cysteinyl-tRNA(Cys) + 15 L-Glutaminyl-tRNA(Gln) + 14 Glycyl-tRNA(Gly) + 5 L-Histidyl-tRNA(His) + 28 L-Isoleucyl-tRNA(Ile) + 38 L-Leucyl-tRNA(Leu) + 14 L-Lysine-tRNA (Lys) + 8 L-Methionyl-tRNA (Met) + 17 L-Phenylalanyl-tRNA(Phe) + 11 L-Prolyl-tRNA(Pro) + 28 L-Seryl-tRNA(Ser) + 25 L-Threonyl-tRNA(Thr) + 4 L-Tryptophanyl-tRNA(Trp) + 13 L-Valyl-tRNA(Val) + 27 L-Aspartyl-tRNA(Asp) + 25 L-Glutamyl-tRNA(Glu) -> 1378 H+ + 1378 Phosphate + 689 ADP + 689 GDP + 19 tRNA(Tyr) + 14 tRNA(Ala) + 15 tRNA(Arg) + 19 tRNA(Asn) + 5 tRNA(Cys) + 15 tRNA(Gln) + 14 tRNA(Gly) + 5 tRNA(His) + 28 tRNA(Ile) + 38 tRNA(Leu) + 14 tRNA(Lys) + 8 tRNA(Met) + 17 tRNA(Phe) + 11 tRNA(Pro) + 28 tRNA(Ser) + 25 tRNA(Thr) + 4 tRNA(Trp) + 13 tRNA(Val) + 27 tRNA(Asp) + 25 tRNA (Glu) + PAS_chr2-2_0227_peptide  (cytoplasm)

15672. r_PAS_chr2-2_0230_peptide_translation
   3950 H2O + 1975 ATP + 1975 GTP + 24 L-Tyrosyl-tRNA(Tyr) + 87 L-Alanyl-tRNA(Ala) + 35 L-Arginyl-tRNA(Arg) + 38 L-Asparaginyl-tRNA(Asn) + 15 L-Cysteinyl-tRNA(Cys) + 27 L-Glutaminyl-tRNA(Gln) + 63 Glycyl-tRNA(Gly) + 18 L-Histidyl-tRNA(His) + 71 L-Isoleucyl-tRNA(Ile) + 95 L-Leucyl-tRNA(Leu) + 60 L-Lysine-tRNA (Lys) + 27 L-Methionyl-tRNA (Met) + 46 L-Phenylalanyl-tRNA(Phe) + 45 L-Prolyl-tRNA(Pro) + 92 L-Seryl-tRNA(Ser) + 62 L-Threonyl-tRNA(Thr) + 9 L-Tryptophanyl-tRNA(Trp) + 84 L-Valyl-tRNA(Val) + 41 L-Aspartyl-tRNA(Asp) + 48 L-Glutamyl-tRNA(Glu) -> 3950 H+ + 3950 Phosphate + 1975 ADP + 1975 GDP + 24 tRNA(Tyr) + 87 tRNA(Ala) + 35 tRNA(Arg) + 38 tRNA(Asn) + 15 tRNA(Cys) + 27 tRNA(Gln) + 63 tRNA(Gly) + 18 tRNA(His) + 71 tRNA(Ile) + 95 tRNA(Leu) + 60 tRNA(Lys) + 27 tRNA(Met) + 46 tRNA(Phe) + 45 tRNA(Pro) + 92 tRNA(Ser) + 62 tRNA(Thr) + 9 tRNA(Trp) + 84 tRNA(Val) + 41 tRNA(Asp) + 48 tRNA (Glu) + PAS_chr2-2_0230_peptide  (cytoplasm)

15673. r_PAS_chr2-2_0235_peptide_translation
   562 H2O + 281 ATP + 281 GTP + 5 L-Tyrosyl-tRNA(Tyr) + 15 L-Alanyl-tRNA(Ala) + 11 L-Arginyl-tRNA(Arg) + 9 L-Asparaginyl-tRNA(Asn) + 3 L-Cysteinyl-tRNA(Cys) + 11 L-Glutaminyl-tRNA(Gln) + 6 Glycyl-tRNA(Gly) + 2 L-Histidyl-tRNA(His) + 12 L-Isoleucyl-tRNA(Ile) + 8 L-Leucyl-tRNA(Leu) + 11 L-Lysine-tRNA (Lys) + 2 L-Methionyl-tRNA (Met) + 3 L-Phenylalanyl-tRNA(Phe) + 9 L-Prolyl-tRNA(Pro) + 8 L-Seryl-tRNA(Ser) + 4 L-Threonyl-tRNA(Thr) + L-Tryptophanyl-tRNA(Trp) + 5 L-Valyl-tRNA(Val) + 9 L-Aspartyl-tRNA(Asp) + 6 L-Glutamyl-tRNA(Glu) -> 562 H+ + 562 Phosphate + 281 ADP + 281 GDP + 5 tRNA(Tyr) + 15 tRNA(Ala) + 11 tRNA(Arg) + 9 tRNA(Asn) + 3 tRNA(Cys) + 11 tRNA(Gln) + 6 tRNA(Gly) + 2 tRNA(His) + 12 tRNA(Ile) + 8 tRNA(Leu) + 11 tRNA(Lys) + 2 tRNA(Met) + 3 tRNA(Phe) + 9 tRNA(Pro) + 8 tRNA(Ser) + 4 tRNA(Thr) + tRNA(Trp) + 5 tRNA(Val) + 9 tRNA(Asp) + 6 tRNA (Glu) + PAS_chr2-2_0235_peptide  (cytoplasm)

15674. r_PAS_chr2-2_0238_peptide_translation
   2854 H2O + 1427 ATP + 1427 GTP + 22 L-Tyrosyl-tRNA(Tyr) + 38 L-Alanyl-tRNA(Ala) + 42 L-Arginyl-tRNA(Arg) + 29 L-Asparaginyl-tRNA(Asn) + 10 L-Cysteinyl-tRNA(Cys) + 34 L-Glutaminyl-tRNA(Gln) + 44 Glycyl-tRNA(Gly) + 16 L-Histidyl-tRNA(His) + 41 L-Isoleucyl-tRNA(Ile) + 64 L-Leucyl-tRNA(Leu) + 58 L-Lysine-tRNA (Lys) + 14 L-Methionyl-tRNA (Met) + 44 L-Phenylalanyl-tRNA(Phe) + 31 L-Prolyl-tRNA(Pro) + 38 L-Seryl-tRNA(Ser) + 30 L-Threonyl-tRNA(Thr) + 13 L-Tryptophanyl-tRNA(Trp) + 38 L-Valyl-tRNA(Val) + 43 L-Aspartyl-tRNA(Asp) + 64 L-Glutamyl-tRNA(Glu) -> 2854 H+ + 2854 Phosphate + 1427 ADP + 1427 GDP + 22 tRNA(Tyr) + 38 tRNA(Ala) + 42 tRNA(Arg) + 29 tRNA(Asn) + 10 tRNA(Cys) + 34 tRNA(Gln) + 44 tRNA(Gly) + 16 tRNA(His) + 41 tRNA(Ile) + 64 tRNA(Leu) + 58 tRNA(Lys) + 14 tRNA(Met) + 44 tRNA(Phe) + 31 tRNA(Pro) + 38 tRNA(Ser) + 30 tRNA(Thr) + 13 tRNA(Trp) + 38 tRNA(Val) + 43 tRNA(Asp) + 64 tRNA (Glu) + PAS_chr2-2_0238_peptide  (cytoplasm)

15675. r_PAS_chr2-2_0245_peptide_translation
   1434 H2O + 717 ATP + 717 GTP + 10 L-Tyrosyl-tRNA(Tyr) + 23 L-Alanyl-tRNA(Ala) + 12 L-Arginyl-tRNA(Arg) + 17 L-Asparaginyl-tRNA(Asn) + 4 L-Cysteinyl-tRNA(Cys) + 22 L-Glutaminyl-tRNA(Gln) + 16 Glycyl-tRNA(Gly) + 12 L-Histidyl-tRNA(His) + 30 L-Isoleucyl-tRNA(Ile) + 37 L-Leucyl-tRNA(Leu) + 25 L-Lysine-tRNA (Lys) + 9 L-Methionyl-tRNA (Met) + 12 L-Phenylalanyl-tRNA(Phe) + 17 L-Prolyl-tRNA(Pro) + 37 L-Seryl-tRNA(Ser) + 20 L-Threonyl-tRNA(Thr) + 2 L-Tryptophanyl-tRNA(Trp) + 19 L-Valyl-tRNA(Val) + 17 L-Aspartyl-tRNA(Asp) + 17 L-Glutamyl-tRNA(Glu) -> 1434 H+ + 1434 Phosphate + 717 ADP + 717 GDP + 10 tRNA(Tyr) + 23 tRNA(Ala) + 12 tRNA(Arg) + 17 tRNA(Asn) + 4 tRNA(Cys) + 22 tRNA(Gln) + 16 tRNA(Gly) + 12 tRNA(His) + 30 tRNA(Ile) + 37 tRNA(Leu) + 25 tRNA(Lys) + 9 tRNA(Met) + 12 tRNA(Phe) + 17 tRNA(Pro) + 37 tRNA(Ser) + 20 tRNA(Thr) + 2 tRNA(Trp) + 19 tRNA(Val) + 17 tRNA(Asp) + 17 tRNA (Glu) + PAS_chr2-2_0245_peptide  (cytoplasm)

15676. r_PAS_chr2-2_0252_peptide_translation
   1138 H2O + 569 ATP + 569 GTP + 23 L-Tyrosyl-tRNA(Tyr) + 17 L-Alanyl-tRNA(Ala) + 13 L-Arginyl-tRNA(Arg) + 10 L-Asparaginyl-tRNA(Asn) + 4 L-Cysteinyl-tRNA(Cys) + 8 L-Glutaminyl-tRNA(Gln) + 18 Glycyl-tRNA(Gly) + 11 L-Histidyl-tRNA(His) + 20 L-Isoleucyl-tRNA(Ile) + 39 L-Leucyl-tRNA(Leu) + 8 L-Lysine-tRNA (Lys) + 6 L-Methionyl-tRNA (Met) + 20 L-Phenylalanyl-tRNA(Phe) + 7 L-Prolyl-tRNA(Pro) + 14 L-Seryl-tRNA(Ser) + 14 L-Threonyl-tRNA(Thr) + 10 L-Tryptophanyl-tRNA(Trp) + 20 L-Valyl-tRNA(Val) + 9 L-Aspartyl-tRNA(Asp) + 13 L-Glutamyl-tRNA(Glu) -> 1138 H+ + 1138 Phosphate + 569 ADP + 569 GDP + 23 tRNA(Tyr) + 17 tRNA(Ala) + 13 tRNA(Arg) + 10 tRNA(Asn) + 4 tRNA(Cys) + 8 tRNA(Gln) + 18 tRNA(Gly) + 11 tRNA(His) + 20 tRNA(Ile) + 39 tRNA(Leu) + 8 tRNA(Lys) + 6 tRNA(Met) + 20 tRNA(Phe) + 7 tRNA(Pro) + 14 tRNA(Ser) + 14 tRNA(Thr) + 10 tRNA(Trp) + 20 tRNA(Val) + 9 tRNA(Asp) + 13 tRNA (Glu) + PAS_chr2-2_0252_peptide  (cytoplasm)

15677. r_PAS_chr2-2_0266_peptide_translation
   302 H2O + 151 ATP + 151 GTP + 3 L-Tyrosyl-tRNA(Tyr) + 8 L-Alanyl-tRNA(Ala) + 7 L-Arginyl-tRNA(Arg) + 2 L-Asparaginyl-tRNA(Asn) + L-Cysteinyl-tRNA(Cys) + 2 L-Glutaminyl-tRNA(Gln) + 6 Glycyl-tRNA(Gly) + 2 L-Histidyl-tRNA(His) + 3 L-Isoleucyl-tRNA(Ile) + 4 L-Leucyl-tRNA(Leu) + 4 L-Lysine-tRNA (Lys) + 4 L-Methionyl-tRNA (Met) + 8 L-Phenylalanyl-tRNA(Phe) + 6 L-Prolyl-tRNA(Pro) + 6 L-Seryl-tRNA(Ser) + 2 L-Threonyl-tRNA(Thr) + 6 L-Valyl-tRNA(Val) + L-Aspartyl-tRNA(Asp) -> 302 H+ + 302 Phosphate + 151 ADP + 151 GDP + 3 tRNA(Tyr) + 8 tRNA(Ala) + 7 tRNA(Arg) + 2 tRNA(Asn) + tRNA(Cys) + 2 tRNA(Gln) + 6 tRNA(Gly) + 2 tRNA(His) + 3 tRNA(Ile) + 4 tRNA(Leu) + 4 tRNA(Lys) + 4 tRNA(Met) + 8 tRNA(Phe) + 6 tRNA(Pro) + 6 tRNA(Ser) + 2 tRNA(Thr) + 6 tRNA(Val) + tRNA(Asp) + PAS_chr2-2_0266_peptide  (cytoplasm)

15678. r_PAS_chr2-2_0267_peptide_translation
   1694 H2O + 847 ATP + 847 GTP + 6 L-Tyrosyl-tRNA(Tyr) + 45 L-Alanyl-tRNA(Ala) + 16 L-Arginyl-tRNA(Arg) + 23 L-Asparaginyl-tRNA(Asn) + 7 L-Cysteinyl-tRNA(Cys) + 14 L-Glutaminyl-tRNA(Gln) + 40 Glycyl-tRNA(Gly) + 5 L-Histidyl-tRNA(His) + 25 L-Isoleucyl-tRNA(Ile) + 32 L-Leucyl-tRNA(Leu) + 30 L-Lysine-tRNA (Lys) + 14 L-Methionyl-tRNA (Met) + 11 L-Phenylalanyl-tRNA(Phe) + 24 L-Prolyl-tRNA(Pro) + 24 L-Seryl-tRNA(Ser) + 18 L-Threonyl-tRNA(Thr) + 38 L-Valyl-tRNA(Val) + 23 L-Aspartyl-tRNA(Asp) + 28 L-Glutamyl-tRNA(Glu) -> 1694 H+ + 1694 Phosphate + 847 ADP + 847 GDP + 6 tRNA(Tyr) + 45 tRNA(Ala) + 16 tRNA(Arg) + 23 tRNA(Asn) + 7 tRNA(Cys) + 14 tRNA(Gln) + 40 tRNA(Gly) + 5 tRNA(His) + 25 tRNA(Ile) + 32 tRNA(Leu) + 30 tRNA(Lys) + 14 tRNA(Met) + 11 tRNA(Phe) + 24 tRNA(Pro) + 24 tRNA(Ser) + 18 tRNA(Thr) + 38 tRNA(Val) + 23 tRNA(Asp) + 28 tRNA (Glu) + PAS_chr2-2_0267_peptide  (cytoplasm)

15679. r_PAS_chr2-2_0272_peptide_translation
   2878 H2O + 1439 ATP + 1439 GTP + 24 L-Tyrosyl-tRNA(Tyr) + 27 L-Alanyl-tRNA(Ala) + 29 L-Arginyl-tRNA(Arg) + 40 L-Asparaginyl-tRNA(Asn) + 9 L-Cysteinyl-tRNA(Cys) + 30 L-Glutaminyl-tRNA(Gln) + 30 Glycyl-tRNA(Gly) + 17 L-Histidyl-tRNA(His) + 54 L-Isoleucyl-tRNA(Ile) + 107 L-Leucyl-tRNA(Leu) + 57 L-Lysine-tRNA (Lys) + 8 L-Methionyl-tRNA (Met) + 35 L-Phenylalanyl-tRNA(Phe) + 28 L-Prolyl-tRNA(Pro) + 56 L-Seryl-tRNA(Ser) + 42 L-Threonyl-tRNA(Thr) + 6 L-Tryptophanyl-tRNA(Trp) + 38 L-Valyl-tRNA(Val) + 36 L-Aspartyl-tRNA(Asp) + 46 L-Glutamyl-tRNA(Glu) -> 2878 H+ + 2878 Phosphate + 1439 ADP + 1439 GDP + 24 tRNA(Tyr) + 27 tRNA(Ala) + 29 tRNA(Arg) + 40 tRNA(Asn) + 9 tRNA(Cys) + 30 tRNA(Gln) + 30 tRNA(Gly) + 17 tRNA(His) + 54 tRNA(Ile) + 107 tRNA(Leu) + 57 tRNA(Lys) + 8 tRNA(Met) + 35 tRNA(Phe) + 28 tRNA(Pro) + 56 tRNA(Ser) + 42 tRNA(Thr) + 6 tRNA(Trp) + 38 tRNA(Val) + 36 tRNA(Asp) + 46 tRNA (Glu) + PAS_chr2-2_0272_peptide  (cytoplasm)

15680. r_PAS_chr2-2_0276_peptide_translation
   1662 H2O + 831 ATP + 831 GTP + 12 L-Tyrosyl-tRNA(Tyr) + 28 L-Alanyl-tRNA(Ala) + 10 L-Arginyl-tRNA(Arg) + 16 L-Asparaginyl-tRNA(Asn) + 10 L-Cysteinyl-tRNA(Cys) + 11 L-Glutaminyl-tRNA(Gln) + 29 Glycyl-tRNA(Gly) + 11 L-Histidyl-tRNA(His) + 33 L-Isoleucyl-tRNA(Ile) + 52 L-Leucyl-tRNA(Leu) + 13 L-Lysine-tRNA (Lys) + 12 L-Methionyl-tRNA (Met) + 38 L-Phenylalanyl-tRNA(Phe) + 24 L-Prolyl-tRNA(Pro) + 30 L-Seryl-tRNA(Ser) + 22 L-Threonyl-tRNA(Thr) + 14 L-Tryptophanyl-tRNA(Trp) + 29 L-Valyl-tRNA(Val) + 11 L-Aspartyl-tRNA(Asp) + 10 L-Glutamyl-tRNA(Glu) -> 1662 H+ + 1662 Phosphate + 831 ADP + 831 GDP + 12 tRNA(Tyr) + 28 tRNA(Ala) + 10 tRNA(Arg) + 16 tRNA(Asn) + 10 tRNA(Cys) + 11 tRNA(Gln) + 29 tRNA(Gly) + 11 tRNA(His) + 33 tRNA(Ile) + 52 tRNA(Leu) + 13 tRNA(Lys) + 12 tRNA(Met) + 38 tRNA(Phe) + 24 tRNA(Pro) + 30 tRNA(Ser) + 22 tRNA(Thr) + 14 tRNA(Trp) + 29 tRNA(Val) + 11 tRNA(Asp) + 10 tRNA (Glu) + PAS_chr2-2_0276_peptide  (cytoplasm)

15681. r_PAS_chr2-2_0278_peptide_translation
   870 H2O + 435 ATP + 435 GTP + 6 L-Tyrosyl-tRNA(Tyr) + 17 L-Alanyl-tRNA(Ala) + 9 L-Arginyl-tRNA(Arg) + 6 L-Asparaginyl-tRNA(Asn) + L-Cysteinyl-tRNA(Cys) + 7 L-Glutaminyl-tRNA(Gln) + 14 Glycyl-tRNA(Gly) + 4 L-Histidyl-tRNA(His) + 10 L-Isoleucyl-tRNA(Ile) + 25 L-Leucyl-tRNA(Leu) + 24 L-Lysine-tRNA (Lys) + 3 L-Methionyl-tRNA (Met) + 13 L-Phenylalanyl-tRNA(Phe) + 10 L-Prolyl-tRNA(Pro) + 20 L-Seryl-tRNA(Ser) + 15 L-Threonyl-tRNA(Thr) + 3 L-Tryptophanyl-tRNA(Trp) + 15 L-Valyl-tRNA(Val) + 5 L-Aspartyl-tRNA(Asp) + 10 L-Glutamyl-tRNA(Glu) -> 870 H+ + 870 Phosphate + 435 ADP + 435 GDP + 6 tRNA(Tyr) + 17 tRNA(Ala) + 9 tRNA(Arg) + 6 tRNA(Asn) + tRNA(Cys) + 7 tRNA(Gln) + 14 tRNA(Gly) + 4 tRNA(His) + 10 tRNA(Ile) + 25 tRNA(Leu) + 24 tRNA(Lys) + 3 tRNA(Met) + 13 tRNA(Phe) + 10 tRNA(Pro) + 20 tRNA(Ser) + 15 tRNA(Thr) + 3 tRNA(Trp) + 15 tRNA(Val) + 5 tRNA(Asp) + 10 tRNA (Glu) + PAS_chr2-2_0278_peptide  (cytoplasm)

15682. r_PAS_chr2-2_0279_peptide_translation
   1226 H2O + 613 ATP + 613 GTP + 13 L-Tyrosyl-tRNA(Tyr) + 17 L-Alanyl-tRNA(Ala) + 10 L-Arginyl-tRNA(Arg) + 19 L-Asparaginyl-tRNA(Asn) + 2 L-Cysteinyl-tRNA(Cys) + 5 L-Glutaminyl-tRNA(Gln) + 12 Glycyl-tRNA(Gly) + 9 L-Histidyl-tRNA(His) + 13 L-Isoleucyl-tRNA(Ile) + 28 L-Leucyl-tRNA(Leu) + 28 L-Lysine-tRNA (Lys) + 6 L-Methionyl-tRNA (Met) + 16 L-Phenylalanyl-tRNA(Phe) + 12 L-Prolyl-tRNA(Pro) + 27 L-Seryl-tRNA(Ser) + 25 L-Threonyl-tRNA(Thr) + 5 L-Tryptophanyl-tRNA(Trp) + 21 L-Valyl-tRNA(Val) + 24 L-Aspartyl-tRNA(Asp) + 14 L-Glutamyl-tRNA(Glu) -> 1226 H+ + 1226 Phosphate + 613 ADP + 613 GDP + 13 tRNA(Tyr) + 17 tRNA(Ala) + 10 tRNA(Arg) + 19 tRNA(Asn) + 2 tRNA(Cys) + 5 tRNA(Gln) + 12 tRNA(Gly) + 9 tRNA(His) + 13 tRNA(Ile) + 28 tRNA(Leu) + 28 tRNA(Lys) + 6 tRNA(Met) + 16 tRNA(Phe) + 12 tRNA(Pro) + 27 tRNA(Ser) + 25 tRNA(Thr) + 5 tRNA(Trp) + 21 tRNA(Val) + 24 tRNA(Asp) + 14 tRNA (Glu) + PAS_chr2-2_0279_peptide  (cytoplasm)